One subsystem of EMBL GEMs Anaerobiospirillum succiniciproducens DSM 6400, a genome-scale metabolic model of Anaerobiospirillum succiniciproducens DSM 6400: 158 reactions and 6 genes.
The model file names no subsystems; reactions are grouped by the subsystem or pathway that their identifiers have in BiGG, VMH, KEGG or MetaCyc, so a group may be only a fragment of its pathway.

1. D Glycerate 2 phosphate transport via diffusion extracellular to periplasm
   D-Glycerate 2-phosphate [extracellular space] ⇌ D-Glycerate 2-phosphate [periplasm]
   Genes: H524_RS0103785 or H524_RS0104455 or H524_RS0107380

2. Dihydroxyphenylacetaldehyde transport via diffusion (extracellular to periplasm)
   3,4-Dihydroxyphenylacetaldehyde [extracellular space] ⇌ 3,4-Dihydroxyphenylacetaldehyde [periplasm]
   Genes: H524_RS0103785 or H524_RS0104455 or H524_RS0112565

3. 3 hydroxyphenylacetic acid transport via diffusion extracellular to periplasm
   3 Hydroxyphenylacetic acid [extracellular space] ⇌ 3 Hydroxyphenylacetic acid [periplasm]
   Genes: H524_RS0103785 or H524_RS0104455 or H524_RS0107380

4. LalaDgluMdap (tripeptide) transport via diffusion (extracellular to periplasm)
   L-alanine-D-glutamate-meso-2,6-diaminoheptanedioate [extracellular space] ⇌ L-alanine-D-glutamate-meso-2,6-diaminoheptanedioate [periplasm]
   Genes: H524_RS0103785 or H524_RS0104455 or H524_RS0112565

5. 3 Phospho D glycerate transport via diffusion extracellular to periplasm
   3-Phospho-D-glycerate [extracellular space] ⇌ 3-Phospho-D-glycerate [periplasm]
   Genes: H524_RS0103785 or H524_RS0104455 or H524_RS0107380

6. LalaDgluMdapDala (pentapeptide) transport via diffusion (extracellular to periplasm)
   L-alanine-D-glutamate-meso-2,6-diaminoheptanedioate-D-alanine [extracellular space] ⇌ L-alanine-D-glutamate-meso-2,6-diaminoheptanedioate-D-alanine [periplasm]
   Genes: H524_RS0103785 or H524_RS0104455 or H524_RS0112565

7. 4-aminobutyrate transport via diffusion (extracellular to periplasm)
   4-Aminobutanoate [extracellular space] ⇌ 4-Aminobutanoate [periplasm]
   Genes: H524_RS0103785 or H524_RS0104455 or H524_RS0112565

8. Acetaldehyde transport via diffusion (extracellular to periplasm)
   Acetaldehyde [extracellular space] ⇌ Acetaldehyde [periplasm]
   Genes: H524_RS0103785 or H524_RS0104455 or H524_RS0112565

9. N-Acetyl-D-glucosamine transport via diffusion (extracellular to periplasm)
   N-Acetyl-D-glucosamine [extracellular space] ⇌ N-Acetyl-D-glucosamine [periplasm]
   Genes: H524_RS0103785 or H524_RS0104455 or H524_RS0112565

10. N-acetyl-D-mannosamine transport via diffusion (extracellular to periplasm)
   N-Acetyl-D-mannosamine [extracellular space] ⇌ N-Acetyl-D-mannosamine [periplasm]
   Genes: H524_RS0103785 or H524_RS0104455 or H524_RS0112565

11. Cisaconitat transport via diffusion extracellular to periplasm
   Cis-Aconitate [extracellular space] ⇌ Cis-Aconitate [periplasm]
   Genes: H524_RS0103785 or H524_RS0104455 or H524_RS0107380

12. Acetate transport via diffusion (extracellular to periplasm)
   Acetate [extracellular space] ⇌ Acetate [periplasm]
   Genes: WP_027939140.1 or H524_RS0103785 or H524_RS0104455 or H524_RS0112565

13. Adenine transport via diffusion (extracellular to periplasm)
   Adenine [extracellular space] ⇌ Adenine [periplasm]
   Genes: H524_RS0103785 or H524_RS0104455 or H524_RS0112565

14. Agmatine transport via diffusion (extracellular to periplasm)
   Agmatine [extracellular space] ⇌ Agmatine [periplasm]
   Genes: H524_RS0103785 or H524_RS0104455 or H524_RS0112565

15. D-alanyl-D-alanine (DalaDala) transport via diffusion (extracellular to periplasm)
   D-Alanyl-D-alanine [extracellular space] ⇌ D-Alanyl-D-alanine [periplasm]
   Genes: H524_RS0103785 or H524_RS0104455 or H524_RS0112565

16. L-alanine transport via diffusion (extracellular to periplasm)
   L-Alanine [extracellular space] ⇌ L-Alanine [periplasm]
   Genes: H524_RS0103785 or H524_RS0104455 or H524_RS0112565

17. Allantoin transport via diffusion (extracellular to periplasm)
   Allantoin [extracellular space] ⇌ Allantoin [periplasm]
   Genes: H524_RS0103785 or H524_RS0104455

18. GlcNAc-anhMurNAc transport via diffusion (extracellular to periplasm)
   N-Acetyl-D-glucosamine(anhydrous)N-Acetylmuramic acid [extracellular space] ⇌ N-Acetyl-D-glucosamine(anhydrous)N-Acetylmuramic acid [periplasm]
   Genes: H524_RS0103785 or H524_RS0104455 or H524_RS0112565

19. L-arabinose transport via diffusion (extracellular to periplasm)
   L-Arabinose [extracellular space] ⇌ L-Arabinose [periplasm]
   Genes: H524_RS0103785 or H524_RS0104455 or H524_RS0112565

20. L-arginine transport via diffusion (extracellular to periplasm)
   L-Arginine [extracellular space] ⇌ L-Arginine [periplasm]
   Genes: H524_RS0103785 or H524_RS0104455 or H524_RS0112565

21. L-asparagine transport via diffusion (extracellular to periplasm)
   L-Asparagine [extracellular space] ⇌ L-Asparagine [periplasm]
   Genes: H524_RS0103785 or H524_RS0104455 or H524_RS0112565

22. L-aspartate transport via diffusion (extracellular to periplasm)
   L-Aspartate [extracellular space] ⇌ L-Aspartate [periplasm]
   Genes: H524_RS0103785 or H524_RS0104455 or H524_RS0112565

23. Beta-alanine transport via diffusion (extracellular to periplasm)
   Beta-Alanine [extracellular space] ⇌ Beta-Alanine [periplasm]
   Genes: H524_RS0103785 or H524_RS0104455 or H524_RS0112565

24. Butyrate transport via diffusion (extracellular to periplasm)
   Butyrate (n-C4:0) [extracellular space] ⇌ Butyrate (n-C4:0) [periplasm]
   Genes: WP_027939140.1 or H524_RS0103785 or H524_RS0104455 or H524_RS0112565

25. Calcium (Ca+2) transport via diffusion (extracellular to periplasm), EC 3.6.3.8
   Calcium [extracellular space] ⇌ Calcium [periplasm]
   Genes: WP_027939140.1 or H524_RS0103785 or H524_RS0104455 or H524_RS0112565

26. Cadmium (Cd+2) transport via diffusion (extracellular to periplasm)
   Cadmium [extracellular space] ⇌ Cadmium [periplasm]
   Genes: WP_027939140.1 or H524_RS0103785 or H524_RS0104455 or H524_RS0112565

27. L-Cysteinylglycine transport via diffusion (extracellular to periplasm)
   Cys-Gly [extracellular space] ⇌ Cys-Gly [periplasm]
   Genes: H524_RS0103785 or H524_RS0104455 or H524_RS0112565

28. Choline transport via diffusion (extracellular to periplasm)
   Choline [extracellular space] ⇌ Choline [periplasm]
   Genes: H524_RS0103785 or H524_RS0104455 or H524_RS0112565

29. Chitobiose transport via diffusion (extracellular to periplasm)
   N,N'-diacetylchitobiose [extracellular space] ⇌ N,N'-diacetylchitobiose [periplasm]
   Genes: H524_RS0103785 or H524_RS0104455

30. Citrate transport via diffusion (extracellular to periplasm)
   Citrate [extracellular space] ⇌ Citrate [periplasm]
   Genes: H524_RS0103785 or H524_RS0104455

31. Cellobiose transport transport via diffusion extracellular to periplasm
   Cellobiose [extracellular space] ⇌ Cellobiose [periplasm]
   Genes: H524_RS0103785 or H524_RS0104455 or H524_RS0107380

32. Cellobiose transport via permease
   Cellobiose [periplasm] → Cellobiose [cytosol]

33. Chloride (Cl-1) transport via diffusion (extracellular to periplasm)
   Chloride [extracellular space] ⇌ Chloride [periplasm]
   Genes: WP_027939140.1 or H524_RS0103785 or H524_RS0104455 or H524_RS0112565

34. Chloramphenicol transport via diffusion (extracellular to periplasm)
   Chloramphenicol [extracellular space] ⇌ Chloramphenicol [periplasm]
   Genes: H524_RS0103785 or H524_RS0104455

35. CO2 transport via diffusion (extracellular to periplasm)
   CO2 [extracellular space] ⇌ CO2 [periplasm]
   Genes: WP_027939140.1 or H524_RS0103785 or H524_RS0104455 or H524_RS0112565

36. Cobalt (Co+2) transport via diffusion (extracellular to periplasm)
   Co2+ [extracellular space] ⇌ Co2+ [periplasm]
   Genes: WP_027939140.1 or H524_RS0103785 or H524_RS0104455 or H524_RS0112565

37. Copper (Cu+2) transport via diffusion (extracellular to periplasm)
   Cu2+ [extracellular space] ⇌ Cu2+ [periplasm]
   Genes: WP_027939140.1 or H524_RS0103785 or H524_RS0104455 or H524_RS0112565

38. Cyanide transport via diffusion (extracellular to periplasm)
   Hydrogen cyanide [extracellular space] ⇌ Hydrogen cyanide [periplasm]
   Genes: H524_RS0103785 or H524_RS0104455 or H524_RS0112565

39. L-cysteine transport via diffusion (extracellular to periplasm)
   L-Cysteine [extracellular space] ⇌ L-Cysteine [periplasm]
   Genes: H524_RS0103785 or H524_RS0104455 or H524_RS0112565

40. Cytidine transport via diffusion (extracellular to periplasm)
   Cytidine [extracellular space] ⇌ Cytidine [periplasm]
   Genes: H524_RS0103785 or H524_RS0104455 or H524_RS0112565

41. D-Alanine transport via diffusion (extracellular to periplasm)
   D-Alanine [extracellular space] ⇌ D-Alanine [periplasm]
   Genes: H524_RS0103785 or H524_RS0104455 or H524_RS0112565

42. D-arabinose transport via diffusion (extracellular to periplasm)
   D Arabinose [extracellular space] ⇌ D Arabinose [periplasm]
   Genes: H524_RS0103785 or H524_RS0104455 or H524_RS0107380

43. Decanoate transport via diffusion (extracellular to periplasm)
   Decanoate (n-C10:0) [extracellular space] ⇌ Decanoate (n-C10:0) [periplasm]
   Genes: H524_RS0103785 or H524_RS0104455 or H524_RS0112565

44. D-lactate transport via diffusion (extracellular to periplasm)
   D-Lactate [extracellular space] ⇌ D-Lactate [periplasm]
   Genes: H524_RS0103785 or H524_RS0104455 or H524_RS0112565

45. Dimethyl sulfoxide transport via diffusion (extracellular to periplasm)
   Dimethyl sulfoxide [extracellular space] ⇌ Dimethyl sulfoxide [periplasm]
   Genes: H524_RS0103785 or H524_RS0104455 or H524_RS0112565

46. Dimethyl sulfide transport via diffusion (extracellular to periplasm)
   Dimethyl sulfide [extracellular space] ⇌ Dimethyl sulfide [periplasm]
   Genes: H524_RS0103785 or H524_RS0104455 or H524_RS0112565

47. Dopamine transport via diffusion (extracellular to periplasm)
   Dopamine [extracellular space] ⇌ Dopamine [periplasm]
   Genes: H524_RS0103785 or H524_RS0104455 or H524_RS0112565

48. Doxorubicin transport via diffusion (extracellular to periplasm)
   Doxorubicin [extracellular space] ⇌ Doxorubicin [periplasm]
   Genes: H524_RS0103785 or H524_RS0104455

49. Deoxyribose transport via diffusion extracellular to periplasm
   Deoxyribose [extracellular space] ⇌ Deoxyribose [periplasm]
   Genes: H524_RS0103785 or H524_RS0104455 or H524_RS0107380

50. Ethanolamine transport via diffusion (extracellular)
   Ethanolamine [extracellular space] ⇌ Ethanolamine [periplasm]
   Genes: H524_RS0103785 or H524_RS0104455 or H524_RS0112565

51. Ethanol transport via diffusion (extracellular to periplasm)
   Ethanol [extracellular space] ⇌ Ethanol [periplasm]
   Genes: WP_027939140.1 or H524_RS0103785 or H524_RS0104455 or H524_RS0112565

52. Formaldehyde transport via diffusion (extracellular to periplasm)
   Formaldehyde [extracellular space] ⇌ Formaldehyde [periplasm]
   Genes: H524_RS0103785 or H524_RS0104455 or H524_RS0112565

53. Iron (II) transport via diffusion (extracellular to periplasm)
   Fe2+ [extracellular space] ⇌ Fe2+ [periplasm]
   Genes: WP_027939140.1 or H524_RS0103785 or H524_RS0104455 or H524_RS0112565

54. Iron (III) transport via diffusion (extracellular to periplasm)
   Fe3+ [extracellular space] ⇌ Fe3+ [periplasm]
   Genes: WP_027939140.1 or H524_RS0103785 or H524_RS0104455 or H524_RS0112565

55. Formate transport via diffusion (extracellular to periplasm)
   Formate [extracellular space] ⇌ Formate [periplasm]
   Genes: WP_027939140.1 or H524_RS0103785 or H524_RS0104455 or H524_RS0112565

56. D-fructose transport via diffusion (extracellular to periplasm)
   D-Fructose [extracellular space] ⇌ D-Fructose [periplasm]
   Genes: H524_RS0103785 or H524_RS0104455 or H524_RS0112565

57. D-fructuronate transport via diffusion (extracellular)
   D-Fructuronate [extracellular space] ⇌ D-Fructuronate [periplasm]
   Genes: H524_RS0103785 or H524_RS0104455 or H524_RS0112565

58. L-fucose transport via diffusion (extracellular to periplasm)
   L-Fucose [extracellular space] ⇌ L-Fucose [periplasm]
   Genes: H524_RS0103785 or H524_RS0104455 or H524_RS0112565

59. Fumarate transport via diffusion (extracellular to periplasm)
   Fumarate [extracellular space] ⇌ Fumarate [periplasm]
   Genes: H524_RS0103785 or H524_RS0104455 or H524_RS0112565

60. Fusidic acid transport via diffusion (extracellular to periplasm)
   Fusidic acid [extracellular space] ⇌ Fusidic acid [periplasm]
   Genes: H524_RS0103785 or H524_RS0104455

61. Glycero-3-phosphocholine transport via diffusion (extracellular to periplasm)
   Sn-Glycero-3-phosphocholine [extracellular space] ⇌ Sn-Glycero-3-phosphocholine [periplasm]
   Genes: H524_RS0103785 or H524_RS0104455 or H524_RS0112565

62. Glycero-3-phosphoethanolamine transport via diffusion (extracellular to periplasm)
   Sn-Glycero-3-phosphoethanolamine [extracellular space] ⇌ Sn-Glycero-3-phosphoethanolamine [periplasm]
   Genes: H524_RS0103785 or H524_RS0104455 or H524_RS0112565

63. Glycerophoglycerol transport via diffusion (extracellular to periplasm)
   Glycerophosphoglycerol [extracellular space] ⇌ Glycerophosphoglycerol [periplasm]
   Genes: H524_RS0103785 or H524_RS0104455 or H524_RS0112565

64. Glycero-3-phospho-1-inositol transport via diffusion (extracellular to periplasm)
   Sn-Glycero-3-phospho-1-inositol [extracellular space] ⇌ Sn-Glycero-3-phospho-1-inositol [periplasm]
   Genes: H524_RS0103785 or H524_RS0104455 or H524_RS0112565

65. Glycerophosphserine transport via diffusion (extracellular to periplasm)
   Glycerophosphoserine [extracellular space] ⇌ Glycerophosphoserine [periplasm]
   Genes: H524_RS0103785 or H524_RS0104455 or H524_RS0112565

66. D-galactose 1-phosphate transport via diffusion (extracellular to periplasm)
   Alpha-D-Galactose 1-phosphate [extracellular space] ⇌ Alpha-D-Galactose 1-phosphate [periplasm]
   Genes: H524_RS0103785 or H524_RS0104455 or H524_RS0112565

67. D-galactose transport via diffusion (extracellular to periplasm)
   D-Galactose [extracellular space] ⇌ D-Galactose [periplasm]
   Genes: H524_RS0103785 or H524_RS0104455 or H524_RS0112565

68. Galactitol transport via diffusion (extracellular to periplasm)
   Galactitol [extracellular space] ⇌ Galactitol [periplasm]
   Genes: H524_RS0103785 or H524_RS0104455 or H524_RS0112565

69. D-galacturonate transport via diffusion (extracellular to periplasm)
   D-Galacturonate [extracellular space] ⇌ D-Galacturonate [periplasm]
   Genes: WP_027939140.1 or H524_RS0103785 or H524_RS0104455 or H524_RS0112565

70. D-gluconate transport via diffusion (extracellular to periplasm)
   D-Gluconate [extracellular space] ⇌ D-Gluconate [periplasm]
   Genes: H524_RS0103785 or H524_RS0104455 or H524_RS0112565

71. Glucose transport via diffusion (extracellular to periplasm)
   D-Glucose [extracellular space] ⇌ D-Glucose [periplasm]
   Genes: H524_RS0103785 or H524_RS0104455 or H524_RS0112565

72. D-glucuronat transport via diffusion (extracellular to periplasm)
   D-Glucuronate [extracellular space] ⇌ D-Glucuronate [periplasm]
   Genes: WP_027939140.1 or H524_RS0103785 or H524_RS0104455 or H524_RS0112565

73. L-glutamine transport via diffusion (extracellular to periplasm)
   L-Glutamine [extracellular space] ⇌ L-Glutamine [periplasm]
   Genes: H524_RS0103785 or H524_RS0104455 or H524_RS0112565

74. L-glutamate transport via diffusion (extracellular to periplasm)
   L-Glutamate [extracellular space] ⇌ L-Glutamate [periplasm]
   Genes: H524_RS0103785 or H524_RS0104455 or H524_RS0112565

75. Glycine betaine transport via diffusion (extracellular to periplasm)
   Glycine betaine [extracellular space] ⇌ Glycine betaine [periplasm]
   Genes: H524_RS0103785 or H524_RS0104455 or H524_RS0112565

76. Glycerol-2-phosphate transport via diffusion (extracellular to periplasm)
   Glycerol 2-phosphate [extracellular space] ⇌ Glycerol 2-phosphate [periplasm]
   Genes: H524_RS0103785 or H524_RS0104455 or H524_RS0112565

77. Glycerol-3-phosphate transport via diffusion (extracellular to periplasm)
   Glycerol 3-phosphate [extracellular space] ⇌ Glycerol 3-phosphate [periplasm]
   Genes: H524_RS0103785 or H524_RS0104455 or H524_RS0112565

78. Glycerol transport via diffusion (extracellular to periplasm)
   Glycerol [extracellular space] ⇌ Glycerol [periplasm]
   Genes: WP_027939140.1 or H524_RS0103785 or H524_RS0104455 or H524_RS0112565

79. Glycine transport via diffusion (extracellular to periplasm)
   Glycine [extracellular space] ⇌ Glycine [periplasm]
   Genes: H524_RS0103785 or H524_RS0104455 or H524_RS0112565

80. Glutathione transport via diffusion (extracellular to periplasm)
   Reduced glutathione [extracellular space] ⇌ Reduced glutathione [periplasm]
   Genes: H524_RS0103785 or H524_RS0104455 or H524_RS0112565

81. Hydrogen peroxide transport via diffusion (external)
   Hydrogen peroxide [extracellular space] ⇌ Hydrogen peroxide [periplasm]
   Genes: H524_RS0103785 or H524_RS0104455 or H524_RS0112565

82. H2O transport via diffusion (extracellular to periplasm)
   H2O [extracellular space] ⇌ H2O [periplasm]
   Genes: WP_027939140.1 or H524_RS0103785 or H524_RS0104455 or H524_RS0105915 or H524_RS0112565 (can also be spontaneous)

83. H2s transport via diffusion (extracellular to periplasm)
   Hydrogen sulfide [extracellular space] ⇌ Hydrogen sulfide [periplasm]
   Genes: H524_RS0103785 or H524_RS0104455 or H524_RS0112565

84. Hydrogen transport via diffusion (extracellular to periplasm)
   H2 [extracellular space] ⇌ H2 [periplasm]
   Genes: WP_027939140.1 or H524_RS0103785 or H524_RS0104455 or H524_RS0112565

85. 3-hydroxycinnamic acid transport via diffusion (extracellular to periplasm)
   3-hydroxycinnamic acid [extracellular space] ⇌ 3-hydroxycinnamic acid [periplasm]
   Genes: H524_RS0103785 or H524_RS0104455 or H524_RS0112565

86. Mercury (Hg+2) transport via diffusion (extracellular to periplasm)
   Hg2+ [extracellular space] ⇌ Hg2+ [periplasm]
   Genes: H524_RS0103785 or H524_RS0104455 or H524_RS0112565

87. L-histidine transport via diffusion (extracellular to periplasm)
   L-Histidine [extracellular space] ⇌ L-Histidine [periplasm]
   Genes: H524_RS0103785 or H524_RS0104455 or H524_RS0112565

88. Proton transport via diffusion (extracellular to periplasm)
   H+ [extracellular space] ⇌ H+ [periplasm]
   Genes: WP_027939140.1 or H524_RS0103785 or H524_RS0104455 or H524_RS0112565

89. Hexanoate transport via diffusion (extracellular to periplasm)
   Hexanoate (n-C6:0) [extracellular space] ⇌ Hexanoate (n-C6:0) [periplasm]
   Genes: H524_RS0103785 or H524_RS0104455 or H524_RS0112565

90. Hypoxanthine transport via diffusion (extracellular to periplasm)
   Hypoxanthine [extracellular space] ⇌ Hypoxanthine [periplasm]
   Genes: WP_027939140.1 or H524_RS0103785 or H524_RS0104455 or H524_RS0112565

91. Citrate transport via diffusion extracellular to periplasm
   Isocitrate [extracellular space] ⇌ Isocitrate [periplasm]
   Genes: H524_RS0103785 or H524_RS0104455 or H524_RS0107380

92. L-isoleucine transport via diffusion (extracellular to periplasm)
   L-Isoleucine [extracellular space] ⇌ L-Isoleucine [periplasm]
   Genes: WP_027939140.1 or H524_RS0103785 or H524_RS0104455 or H524_RS0112565

93. Indole transport via diffusion (extracellular to periplasm)
   Indole [extracellular space] ⇌ Indole [periplasm]
   Genes: H524_RS0103785 or H524_RS0104455 or H524_RS0112565

94. Inositol transport via diffusion (extracellular to periplasm)
   Myo-Inositol [extracellular space] ⇌ Myo-Inositol [periplasm]
   Genes: H524_RS0103785 or H524_RS0104455 or H524_RS0112565

95. Potassium transport via diffusion (extracellular to periplasm)
   Potassium [extracellular space] ⇌ Potassium [periplasm]
   Genes: WP_027939140.1 or H524_RS0103785 or H524_RS0104455 or H524_RS0112565

96. L-alanyl-L-glutamate transport via diffusion (extracellular to periplasm)
   L-alanine-L-glutamate [extracellular space] ⇌ L-alanine-L-glutamate [periplasm]
   Genes: H524_RS0103785 or H524_RS0104455

97. Lactose transport via diffusion (extracellular to periplasm)
   Lactose [extracellular space] ⇌ Lactose [periplasm]
   Genes: H524_RS0103785 or H524_RS0104455 or H524_RS0112565

98. L-leucine transport via diffusion (extracellular to periplasm)
   L-Leucine [extracellular space] ⇌ L-Leucine [periplasm]
   Genes: WP_027939140.1 or H524_RS0103785 or H524_RS0104455 or H524_RS0112565

99. L-lysine transport via diffusion (extracellular to periplasm)
   L-Lysine [extracellular space] ⇌ L-Lysine [periplasm]
   Genes: WP_027939140.1 or H524_RS0103785 or H524_RS0104455 or H524_RS0112565

100. Malate transport via diffusion (extracellular to periplasm)
   L-Malate [extracellular space] ⇌ L-Malate [periplasm]
   Genes: H524_RS0103785 or H524_RS0104455 or H524_RS0112565

101. Melibiose transport via diffusion (extracellular to periplasm)
   Melibiose [extracellular space] ⇌ Melibiose [periplasm]
   Genes: H524_RS0103785 or H524_RS0104455 or H524_RS0112565

102. Methanol transport via diffusion (extracellular to periplasm)
   Methanol [extracellular space] ⇌ Methanol [periplasm]
   Genes: WP_027939140.1 or H524_RS0103785 or H524_RS0104455

103. L-methionine transport via diffusion (extracellular to periplasm)
   L-Methionine [extracellular space] ⇌ L-Methionine [periplasm]
   Genes: H524_RS0103785 or H524_RS0104455 or H524_RS0112565

104. Magnesium (Mg+2) transport via diffusion (extracellular to periplasm)
   Magnesium [extracellular space] ⇌ Magnesium [periplasm]
   Genes: WP_027939140.1 or H524_RS0103785 or H524_RS0104455 or H524_RS0112565

105. Minocycline transport via diffusion (extracellular to periplasm)
   Minocycline [extracellular space] ⇌ Minocycline [periplasm]
   Genes: H524_RS0103785 or H524_RS0104455

106. S-methyl-L-methionine transport via diffusion (extracellular to periplasm)
   S-Methyl-L-methionine [extracellular space] ⇌ S-Methyl-L-methionine [periplasm]
   Genes: H524_RS0103785 or H524_RS0104455 or H524_RS0112565

107. Manganese (Mn+2) transport via diffusion (extracellular to periplasm)
   Mn2+ [extracellular space] ⇌ Mn2+ [periplasm]
   Genes: WP_027939140.1 or H524_RS0103785 or H524_RS0104455 or H524_RS0112565

108. Methanesulfonate transport via diffusion (extracellular to periplasm)
   Methanesulfonate [extracellular space] ⇌ Methanesulfonate [periplasm]
   Genes: WP_027939140.1 or H524_RS0103785 or H524_RS0104455 or H524_RS0112565

109. Nitrious oxide transport via diffusion (extracellular to periplasm)
   Nitrous oxide [extracellular space] ⇌ Nitrous oxide [periplasm]
   Genes: H524_RS0103785 or H524_RS0104455 or H524_RS0112565

110. Nicotinic acid transport via diffusion (extracellular to periplasm)
   Nicotinate [extracellular space] ⇌ Nicotinate [periplasm]
   Genes: H524_RS0103785 or H524_RS0104455 or H524_RS0112565

111. Sodium transport via diffusion (extracellular to periplasm)
   Sodium [extracellular space] ⇌ Sodium [periplasm]
   Genes: WP_027939140.1 or H524_RS0103785 or H524_RS0104455 or H524_RS0112565

112. Ammonia transport via diffusion (extracellular to periplasm)
   Ammonium [extracellular space] ⇌ Ammonium [periplasm]
   Genes: WP_027939140.1 or H524_RS0103785 or H524_RS0104455 or H524_RS0112565 (can also be spontaneous)

113. Nickel transport via diffusion (extracellular to periplasm)
   Nickel [extracellular space] ⇌ Nickel [periplasm]
   Genes: WP_027939140.1 or H524_RS0103785 or H524_RS0104455 or H524_RS0112565

114. NMN transport via diffusion (extracellular to periplasm)
   NMN [extracellular space] ⇌ NMN [periplasm]
   Genes: H524_RS0103785 or H524_RS0104455 or H524_RS0112565

115. Nitrite transport via diffusion (extracellular to periplasm)
   Nitrite [extracellular space] ⇌ Nitrite [periplasm]
   Genes: WP_027939140.1 or H524_RS0103785 or H524_RS0104455 or H524_RS0112565

116. Nitrate transport via diffusion (extracellular to periplasm)
   Nitrate [extracellular space] ⇌ Nitrate [periplasm]
   Genes: WP_027939140.1 or H524_RS0103785 or H524_RS0104455 or H524_RS0112565

117. Nitric oxide transport via diffusion (extracellular to periplasm)
   Nitric oxide [extracellular space] ⇌ Nitric oxide [periplasm]
   Genes: H524_RS0103785 or H524_RS0104455 or H524_RS0112565

118. Oxygen transport via diffusion (extracellular to periplasm)
   O2 [extracellular space] ⇌ O2 [periplasm]
   Genes: H524_RS0103785 or H524_RS0104455 or H524_RS0112565

119. Oxaloacetate transport via diffusion extracellular to periplasm, EC 5.3.2.2
   Oxaloacetate [extracellular space] ⇌ Oxaloacetate [periplasm]
   Genes: H524_RS0103785 or H524_RS0104455 or H524_RS0107380

120. Octanoate transport via diffusion (extracellular to periplasm)
   Octanoate (n-C8:0) [extracellular space] ⇌ Octanoate (n-C8:0) [periplasm]
   Genes: H524_RS0103785 or H524_RS0104455 or H524_RS0112565

121. Ornithine transport via diffusion (extracellular to periplasm)
   Ornithine [extracellular space] ⇌ Ornithine [periplasm]
   Genes: H524_RS0103785 or H524_RS0104455 or H524_RS0112565

122. Phenethylacetaldehyde transport via diffusion (extracellular to periplasm)
   Phenylacetaldehyde [extracellular space] ⇌ Phenylacetaldehyde [periplasm]
   Genes: H524_RS0103785 or H524_RS0104455 or H524_RS0112565

123. Phosphate transport via diffusion (extracellular to periplasm)
   Phosphate [extracellular space] ⇌ Phosphate [periplasm]
   Genes: WP_027939140.1 or H524_RS0103785 or H524_RS0104455 or H524_RS0112565

124. Propanal transport via diffusion (extracellular to periplasm)
   Propanal [extracellular space] ⇌ Propanal [periplasm]
   Genes: H524_RS0103785 or H524_RS0104455 or H524_RS0112565

125. Propionate transport via diffusion
   Propionate (n-C3:0) [extracellular space] ⇌ Propionate (n-C3:0) [periplasm]
   Genes: WP_027939140.1 or H524_RS0103785 or H524_RS0104455 or H524_RS0112565

126. Phosphonate transport via diffusion (extracellular to periplasm)
   Phosphonate [extracellular space] ⇌ Phosphonate [periplasm]
   Genes: H524_RS0103785 or H524_RS0104455 or H524_RS0112565

127. L-Prolinylglycine transport via diffusion (extracellular to periplasm)
   L-Prolinylglycine [extracellular space] ⇌ L-Prolinylglycine [periplasm]
   Genes: H524_RS0103785 or H524_RS0104455 or H524_RS0112565

128. L-proline transport via diffusion (extracellular to periplasm)
   L-Proline [extracellular space] ⇌ L-Proline [periplasm]
   Genes: H524_RS0103785 or H524_RS0104455 or H524_RS0112565

129. Putrescine transport via diffusion (extracellular to periplasm)
   Putrescine [extracellular space] ⇌ Putrescine [periplasm]
   Genes: H524_RS0103785 or H524_RS0104455 or H524_RS0112565

130. Pyruvate transport via diffusion (extracellular to periplasm)
   Pyruvate [extracellular space] ⇌ Pyruvate [periplasm]
   Genes: WP_027939140.1 or H524_RS0103785 or H524_RS0104455 or H524_RS0112565

131. Quinate transport via diffusion (extracellular to periplasm)
   Quinate [extracellular space] ⇌ Quinate [periplasm]
   Genes: H524_RS0103785 or H524_RS0104455

132. Raffinose transport transport via diffusion extracellular to periplasm
   Raffinose [extracellular space] ⇌ Raffinose [periplasm]
   Genes: H524_RS0103785 or H524_RS0104455 or H524_RS0107380

133. L-serine transport via diffusion (extracellular to periplasm)
   L-Serine [extracellular space] ⇌ L-Serine [periplasm]
   Genes: H524_RS0103785 or H524_RS0104455 or H524_RS0112565

134. Sulfite transport via diffusion (extracellular to periplasm)
   Sulfite [extracellular space] ⇌ Sulfite [periplasm]
   Genes: WP_027939140.1 or H524_RS0103785 or H524_RS0104455 or H524_RS0112565

135. Sulfate transport via diffusion (extracellular to periplasm)
   Sulfate [extracellular space] ⇌ Sulfate [periplasm]
   Genes: WP_027939140.1 or H524_RS0103785 or H524_RS0104455 or H524_RS0112565

136. Succinate transport via diffusion (extracellular to periplasm)
   Succinate [extracellular space] ⇌ Succinate [periplasm]
   Genes: H524_RS0103785 or H524_RS0104455 or H524_RS0112565

137. Sucrose transport transport via diffusion (extracellular to periplasm)
   Sucrose [extracellular space] ⇌ Sucrose [periplasm]
   Genes: H524_RS0103785 or H524_RS0104455

138. Sucrose transport via permease
   Sucrose [periplasm] → Sucrose [cytosol]

139. D-tartrate transport via diffusion (extracellular to periplasm)
   D-tartrate [extracellular space] ⇌ D-tartrate [periplasm]
   Genes: H524_RS0103785 or H524_RS0104455

140. Taurine transport via diffusion (extracellular to periplasm)
   Taurine [extracellular space] ⇌ Taurine [periplasm]
   Genes: WP_027939140.1 or H524_RS0103785 or H524_RS0104455 or H524_RS0112565

141. Thiocyanate transport via diffusion (extracellular to periplasm)
   Thiocyanate [extracellular space] ⇌ Thiocyanate [periplasm]
   Genes: H524_RS0103785 or H524_RS0104455 or H524_RS0112565

142. Tetrathionate transport via diffusion extracellular to periplasm
   Tetrathionate [extracellular space] ⇌ Tetrathionate [periplasm]
   Genes: H524_RS0103785 or H524_RS0104455 or H524_RS0107380

143. Thymidine transport via diffusion (extracellular to periplasm)
   Thymidine [extracellular space] ⇌ Thymidine [periplasm]
   Genes: H524_RS0103785 or H524_RS0104455 or H524_RS0112565

144. L-threonine transport via diffusion (extracellular to periplasm)
   L-Threonine [extracellular space] ⇌ L-Threonine [periplasm]
   Genes: H524_RS0103785 or H524_RS0104455 or H524_RS0112565

145. Trimethylamine N-oxide transport via diffusion (extracellular to periplasm)
   Trimethylamine N-oxide [extracellular space] ⇌ Trimethylamine N-oxide [periplasm]
   Genes: H524_RS0103785 or H524_RS0104455 or H524_RS0112565

146. Trimethylamine transport via diffusion (extracellular to periplasm)
   Trimethylamine [extracellular space] ⇌ Trimethylamine [periplasm]
   Genes: H524_RS0103785 or H524_RS0104455 or H524_RS0112565

147. Trehalose transport via diffusion (extracellular to periplasm)
   Trehalose [extracellular space] ⇌ Trehalose [periplasm]
   Genes: H524_RS0103785 or H524_RS0104455 or H524_RS0112565

148. Thiosulfate transport via diffusion (extracellular to periplasm)
   Thiosulfate [extracellular space] ⇌ Thiosulfate [periplasm]
   Genes: WP_027939140.1 or H524_RS0103785 or H524_RS0104455 or H524_RS0112565

149. Tetracycline transport via diffusion (extracellular to periplasm)
   Tetracycline [extracellular space] ⇌ Tetracycline [periplasm]
   Genes: H524_RS0103785 or H524_RS0104455

150. L-tyrosine transport via diffusion (extracellular to periplasm)
   L-Tyrosine [extracellular space] ⇌ L-Tyrosine [periplasm]
   Genes: H524_RS0103785 or H524_RS0104455 or H524_RS0112565

151. UDPgalactose transport via diffusion (extracellular to periplasm)
   UDPgalactose [extracellular space] ⇌ UDPgalactose [periplasm]
   Genes: H524_RS0103785 or H524_RS0104455 or H524_RS0112565

152. UMP transport via diffusion (extracellular to periplasm)
   UMP [extracellular space] ⇌ UMP [periplasm]
   Genes: H524_RS0103785 or H524_RS0104455 or H524_RS0112565

153. Urea transport via diffusion (extracellular to periplasm)
   Urea [extracellular space] ⇌ Urea [periplasm]
   Genes: H524_RS0103785 or H524_RS0104455 or H524_RS0112565

154. L-valine transport via diffusion (extracellular to periplasm)
   L-Valine [extracellular space] ⇌ L-Valine [periplasm]
   Genes: WP_027939140.1 or H524_RS0103785 or H524_RS0104455 or H524_RS0112565

155. Xanthine transport via diffusion (extracellular to periplasm)
   Xanthine [extracellular space] ⇌ Xanthine [periplasm]
   Genes: H524_RS0103785 or H524_RS0104455 or H524_RS0112565

156. Xanthosine transport via diffusion (extracellular to periplasm)
   Xanthosine [extracellular space] ⇌ Xanthosine [periplasm]
   Genes: H524_RS0103785 or H524_RS0104455 or H524_RS0112565

157. D-xylose transport via diffusion (extracellular to periplasm)
   D-Xylose [extracellular space] ⇌ D-Xylose [periplasm]
   Genes: H524_RS0103785 or H524_RS0104455 or H524_RS0112565

158. Zinc (Zn+2) transport via diffusion (extracellular to periplasm)
   Zinc [extracellular space] ⇌ Zinc [periplasm]
   Genes: WP_027939140.1 or H524_RS0103785 or H524_RS0104455 or H524_RS0112565

Genes: H524_RS0103785, H524_RS0104455, H524_RS0107380, H524_RS0112565, WP_027939140.1, H524_RS0105915

Subsystem: Transport, Outer Membrane Porin